One subsystem of PlantCoreMetabolism v1.3.0 (Toepfer-Lab/cobramod), a genome-scale metabolic model of an organism or community that the file does not name: 6 reactions.

1. ANTHRANSYN-RXN:Anthranilate synthase, EC 4.1.3.27
   Chorismate + L-Glutamine <=> H+ + Anthranilate + Pyruvate + L-Glutamate  (plastid)

2. PRTRANS-RXN:Anthranilate phosphoribosyltransferase, EC 2.4.2.18
   0.55 PPi + N-5-PHOSPHORIBOSYL-ANTHRANILATE + 0.65 H+ + 0.45 bPPI <=> Anthranilate + 0.2 aPRPP + 0.8 PRPP  (plastid)

3. PRAISOM-RXN:Phosphoribosylanthranilate isomerase, EC 5.3.1.24
   N-5-PHOSPHORIBOSYL-ANTHRANILATE => CARBOXYPHENYLAMINO-DEOXYRIBULOSE-P  (plastid)

4. IGPSYN-RXN:NIL, EC 4.1.1.48
   CARBOXYPHENYLAMINO-DEOXYRIBULOSE-P + H+ => H2O + CARBON-DIOXIDE + INDOLE-3-GLYCEROL-P  (plastid)

5. RXN0-2381:NIL, EC 4.1.2.-
   INDOLE-3-GLYCEROL-P <=> Glyceraldehyde3-phosphate + indol  (plastid)

6. RXN0-2382:NIL, EC 4.2.1.20
   indol + L-Serine => L-Tryptophan + H2O  (plastid)

Subsystem: tryptophanbiosynthesis